One subsystem of AGORA2 Escherichia coli TW10509, a genome-scale metabolic model of Escherichia coli TW10509, version 2.01: 3 reactions and 1 gene.

1. Myo-Inositol 1-Phosphatase, EC 3.1.3.25
   H2O + 1D-myo-inositol 1-phosphate(2-) => myo-inositol + phosphate  (cytosol)
   Genes: ERFG_RS20530

2. Myo-Inositol 3-Phosphatase, EC 3.1.3.25
   H2O + 1D-myo-inositol 3-phosphate(2-) => myo-inositol + phosphate  (cytosol)
   Genes: ERFG_RS20530

3. Myo-Inositol 4-Phosphatase, EC 3.1.3.25
   H2O + 1D-myo-inositol 4-phosphate(2-) => myo-inositol + phosphate  (cytosol)
   Genes: ERFG_RS20530

Subsystem: Inositol phosphate metabolism